Path2Models BMID000000142778: Alanine, aspartate and glutamate metabolism
Organism: Chlamydia psittaci 84/55
1 reaction and 1 gene.
The model assigns no subsystems; reactions are grouped by the KEGG pathway of their KEGG reaction, so a group may be only a fragment of its pathway. Arrows are two-way because the pipeline did not curate directions.

reaction | equation | compartment | EC | gene rule | PMID
L-glutamine:D-fructose-6-phosphate isomerase (deaminating) | L-glutamine zwitterion + beta-D-fructofuranose 6-phosphate(2-) ⇌ 2-ammonio-2-deoxy-D-glucopyranose 6-phosphate(1-) + L-glutamate | intracellular | 2.6.1.16 | B595_0904 | -